Dred (TANG-Wentao/SRP_MetabolicModel), a genome-scale metabolic model of an organism or community that the file does not name: subsystems with one or two reactions
The model file names no subsystems; reactions are grouped by the subsystem or pathway that their identifiers have in BiGG, VMH, KEGG or MetaCyc, so a group may be only a fragment of its pathway.

(aminomethyl)phosphonate degradation
- H2O [cytosol] + PPi [cytosol] => H+ [extracellular space] + 2 Phosphate [cytosol]. Pyrophosphate phosphohydrolase (EC 3.6.1.1), encoded by DRED_RS11155 and DRED_RS15915.

Nicotinate and nicotinamide metabolism
- NAD + ATP <=> H+ + NADP + ADP in the cytosol. ATP:NAD+ 2'-phosphotransferase (EC 2.7.1.23), encoded by DRED_RS05835.

Nitrogen metabolism
- H2O + CO2 => H2CO3 + H+ in the cytosol. carbonate hydro-lyase (carbon-dioxide-forming) (EC 4.2.1.1), encoded by DRED_RS11575.

Phenylalanine metabolism
- CoA + NAD + Acetaldehyde <=> H+ + NADH + Acetyl-CoA in the cytosol. acetaldehyde:NAD+ oxidoreductase (CoA-acetylating) (EC 1.2.1.10), encoded by DRED_RS17355 and DRED_RS07070 and DRED_RS17425.
- 2 Oxidizedferredoxin + CoA + Acetaldehyde => H+ + 2 Reducedferredoxin + Acetyl-CoA in the cytosol. acetaldehyde:NAD+ oxidoreductase (CoA-acetylating) (EC 1.2.1.10), encoded by DRED_RS12120.

Streptomycin biosynthesis
- D-Glucose + ATP <=> H+ + ADP + D-glucose-6-phosphate in the cytosol. ATP:D-glucose 6-phosphotransferase (EC 2.7.1.1, 2.7.1.2), encoded by DRED_RS09690.

Taurine and hypotaurine metabolism
- ATP + Acetate <=> Acetylphosphate + ADP in the cytosol. ATP:acetate phosphotransferase (EC 2.7.2.15, 2.7.2.1), encoded by DRED_RS11140.

Carbon fixation pathways in prokaryotes
- H+ + FAD + Succinate => Fumarate + FADH2 in the cytosol. Succinate:(acceptor) oxidoreductase (EC 1.3.99.1), encoded by DRED_RS10000 and DRED_RS09995 and DRED_RS09990.

Valine, leucine and isoleucine degradation
- L-methylmalonyl-CoA <=> Succinyl-CoA in the cytosol. (R)-Methylmalonyl-CoA CoA-carbonylmutase (EC 5.4.99.2), encoded by DRED_RS09465.

Glycerolipid metabolism
- ATP + Glycerol => ADP + Glycerol-3-phosphate + H+ in the cytosol. ATP:glycerol 3-phosphotransferase (EC 2.7.1.30), encoded by DRED_RS15165.
- Glycerol + NAD <=> NADH + D-Glyceraldehyde + H+ in the cytosol. Glycerol:NAD+ oxidoreductase (EC 1.1.1.1, 1.1.1.21, 1.1.1.-, 1.1.1.72), encoded by DRED_RS08050 and DRED_RS14270 and DRED_RS12135 and DRED_RS12140 and DRED_RS08080.

Glycerophospholipid metabolism
- FAD + Glycerol-3-phosphate + H+ <=> Glycerone-phosphate + FADH2 in the cytosol. sn-Glycerol-3-phosphate:(acceptor) 2-oxidoreductase (EC 1.1.99.5, 1.1.5.3), encoded by DRED_RS15160 and DRED_RS15155.

Carbon fixation in photosynthetic organisms
- Glyceraldehyde3-phosphate + D-fructose-6-phosphate <=> D-Xylulose5-phosphate + D-Erythrose4-phosphate in the cytosol. D-Fructose 6-phosphate:D-glyceraldehyde-3-phosphate glycolaldehyde transferase (EC 2.2.1.1), encoded by DRED_RS16370 and DRED_RS16380.
- Sedoheptulose 1,7-bisphosphate <=> D-Erythrose4-phosphate + Glycerone-phosphate in the cytosol. Sedoheptulose 1,7-bisphosphate D-glyceraldehyde-3-phosphate-lyase (EC 4.1.2.13, 4.1.2.-), encoded by DRED_RS16895.

Lysine degradation
- H+ + Crotonyl-CoA + NADH => Butyryl-CoA + NAD in the cytosol. Butanoyl-CoA:(acceptor) 2,3-oxidoreductase (EC 1.3.1.44, 1.3.8.1), encoded by DRED_RS02150 and DRED_RS01865 and DRED_RS08020 and DRED_RS09540.

Butanoate metabolism
- NADH + Butyryl-CoA + H+ => CoA + NAD + Butanal in the cytosol. butanal:NAD+ oxidoreductase (CoA-acylating) (EC 1.2.1.87, 1.2.1.10, 1.2.1.57), encoded by DRED_RS17355 and DRED_RS08050 and DRED_RS07070 and DRED_RS17425.

Citric Acid Cycle
- Citrate => Isocitrate in the cytosol. citrate hydroxymutase (EC 4.2.1.3), encoded by DRED_RS12450 and DRED_RS12455.
- Menaquinol 8 + Fumarate <=> Succinate + Menaquinone 8 in the cytosol. fumarate reductase (EC 1.3.99.1), encoded by DRED_RS10000 or DRED_RS09995 or (DRED_RS09995 and DRED_RS09990).

Propanoate metabolism
- ATP + Propionate <=> ADP + Propionyl phosphate in the cytosol. ATP:propanoate phosphotransferase (EC 2.7.2.15, 2.7.2.1), encoded by DRED_RS11140.
- 2-Oxobutyrate + CoA <=> Propionyl-CoA + Formate in the cytosol. propanoyl-CoA:formate C-propanoyltransferase (EC 2.3.1.-, 2.3.1.54), encoded by DRED_RS15795 and DRED_RS14665 and DRED_RS00240 and DRED_RS17415.

sedoheptulose bisphosphate bypass
- Sedoheptulose7-phosphate + ATP <=> H+ + ADP + Sedoheptulose 1,7-bisphosphate in the cytosol. ATP:Sedoheptulose 7-phosphate 1-phosphotransferase (EC 2.7.1.11), encoded by DRED_RS12330 and DRED_RS09630.

Benzoate degradation
- H+ + Acetoacetyl-CoA + NADPH => (S)-3-Hydroxybutyryl-CoA + NADP in the cytosol. (S)-3-Hydroxybutanoyl-CoA:NADP+ oxidoreductase (EC 1.1.1.157), encoded by DRED_RS10095 and DRED_RS08035 and DRED_RS09530.

Amino acids and related molecules
- 3-Hydroxyisobutyrate + NAD <=> NADH + 3-Oxo-2-methylpropanoate + H+ in the cytosol. 3-Hydroxy-2-methylpropanoate:NAD+ oxidoreductase (EC 1.1.1.31), encoded by DRED_RS10095 and DRED_RS01845.

Fructose and mannose metabolism
- D-fructose-1-phosphate <=> Glycerone-phosphate + D-Glyceraldehyde in the cytosol. D-Fructose 1-phosphate D-glyceraldehyde-3-phosphate-lyase (EC 4.1.2.13), encoded by DRED_RS16895.

Fatty Acid Degradation
- (S)-3-Hydroxybutyryl-CoA <=> Crotonyl-CoA + H2O in the cytosol. (S)-3-Hydroxybutanoyl-CoA hydro-lyase (EC 4.2.1.55, 4.2.1.17, 4.2.1.-), encoded by DRED_RS09485.

Riboflavin metabolism
- D-Ribulose5-phosphate => 3-4-dihydroxy-2-butanone4-phosphate + H+ + Formate in the cytosol. D-ribulose 5-phosphate formate-lyase (L-3,4-dihydroxybutan-2-one 4-phosphate-forming) (EC 4.1.99.12), encoded by DRED_RS11125.

Inorganic Ion Transport and Metabolism
- Phosphate [extracellular space] + H2O [cytosol] + ATP [cytosol] => H+ [cytosol] + ADP [cytosol] + 2 Phosphate [cytosol]. phosphate-transporting ATPase (EC 3.6.3.27, 7.3.2.1), encoded by DRED_RS11195 and DRED_RS11200 and DRED_RS12250 and DRED_RS12245 and DRED_RS12240 and DRED_RS12235 and DRED_RS11205 and DRED_RS03810.
- H2O [cytosol] + Cu2+ [cytosol] + ATP [cytosol] => ADP [cytosol] + Phosphate [cytosol] + H+ [cytosol] + Cu2+ [extracellular space]. Copper-transporting ATPase (EC 3.6.3.4, 3.6.3.-), encoded by DRED_RS15895.

Transport, Inner Membrane
- CO2 [extracellular space] <=> CO2 [cytosol]. CO2 transporter via diffusion, no gene assigned.
- H+ [extracellular space] + Formate [extracellular space] <=> Formate [cytosol] + H+ [cytosol]. formate transport in via proton symport, no gene assigned.

Transport, Mitochondrial
- O2 [extracellular space] => O2 [cytosol]. O2 transport via diffusion, no gene assigned.
- Formate [cytosol] => Formate [extracellular space]. formate transport via diffusion, no gene assigned.

D-Alanine metabolism
- Pyruvate [extracellular space] + H+ [extracellular space] => H+ [cytosol] + Pyruvate [cytosol]. pyruvate reversible transport via proton symport, no gene assigned.

glycerol degradation I
- Glycerol [cytosol] <=> Glycerol [extracellular space]. glycerol transport in/out via diffusion reversible, encoded by DRED_RS15170.

glycerol-3-phosphate to cytochrome bo oxidase electron transfer
- Glycerol-3-phosphate + Ubiquinone-8 => Ubiquinol-8 + Glycerone-phosphate in the cytosol. sn-glycerol 3-phosphate:ubiquinone-8 oxidoreductase (EC 1.1.99.5, 1.1.5.3), encoded by DRED_RS15160 and DRED_RS15155.

aerobic respiration I (cytochrome c)
- Ubiquinone-8 + Succinate => Fumarate + Ubiquinol-8 in the cytosol. fumarate reductase complex (i.e. FRD, involved in anaerobic respiration, repressed in aerobic respiration) (EC 1.3.99.1, 1.3.5.1), encoded by DRED_RS09995.

ATP biosynthesis
- ADP [cytosol] + 4 H+ [extracellular space] + Phosphate [cytosol] => H2O [cytosol] + ATP [cytosol] + 3 H+ [cytosol]. F(1)-ATPase (EC 3.6.3.14), encoded by DRED_RS16760 and DRED_RS16770 and DRED_RS16785 and DRED_RS16765 and DRED_RS16755 and DRED_RS16750.